# Nucleotide metabolism - Pyrus x bretschneideri (Chinese white pear)
KEGG pathway pxb01232
Organism: Pyrus x bretschneideri (Chinese white pear) (Eukaryotes > Plants > Eudicots > Rose family)
The steps and any description are KEGG's general ones. This genome's genes are matched to them by orthology.
Class: Pathway map

Deoxyribonucleotide biosynthesis, ADP/GDP/CDP/UDP => dATP/dGTP/dCTP/dUTP (module M00053, complete in this genome)
1. ADP => dADP. dADP + Thioredoxin disulfide + H2O <=> Thioredoxin + ADP (R02017, EC 1.17.4.1). Catalysed by ribonucleoside-diphosphate reductase subunit M1: 103961828; ribonucleoside-diphosphate reductase subunit M2: 103936774, 103941832, 103941838, 103943543, 103955618, 103960882.
2. dADP <=> dATP. ATP + dADP <=> ADP + dATP (R01137, EC 2.7.4.6). Catalysed by nucleoside-diphosphate kinase: 103929117, 103933915, 103949232, 103950053, 103962247.
3. New starting compound: GDP => dGDP. dGDP + Thioredoxin disulfide + H2O <=> GDP + Thioredoxin (R02019, EC 1.17.4.1). Catalysed by ribonucleoside-diphosphate reductase subunit M1: 103961828; ribonucleoside-diphosphate reductase subunit M2: 103936774, 103941832, 103941838, 103943543, 103955618, 103960882.
4. dGDP <=> dGTP. ATP + dGDP <=> ADP + dGTP (R01857, EC 2.7.4.6). Catalysed by nucleoside-diphosphate kinase: 103929117, 103933915, 103949232, 103950053, 103962247.
5. New starting compound: CDP => dCDP. dCDP + Thioredoxin disulfide + H2O <=> Thioredoxin + CDP (R02024, EC 1.17.4.1). Catalysed by ribonucleoside-diphosphate reductase subunit M1: 103961828; ribonucleoside-diphosphate reductase subunit M2: 103936774, 103941832, 103941838, 103943543, 103955618, 103960882.
6. dCDP <=> dCTP. ATP + dCDP <=> ADP + dCTP (R02326, EC 2.7.4.6). Catalysed by nucleoside-diphosphate kinase: 103929117, 103933915, 103949232, 103950053, 103962247.
7. New starting compound: UDP <=> dUDP. dUDP + Thioredoxin disulfide + H2O <=> Thioredoxin + UDP (R02018, EC 1.17.4.1). Catalysed by ribonucleoside-diphosphate reductase subunit M1: 103961828; ribonucleoside-diphosphate reductase subunit M2: 103936774, 103941832, 103941838, 103943543, 103955618, 103960882.
8. dUDP <=> dUTP. ATP + dUDP <=> ADP + dUTP (R02331, EC 2.7.4.6). Catalysed by nucleoside-diphosphate kinase: 103929117, 103933915, 103949232, 103950053, 103962247.

Pyrimidine deoxyribonucleotide biosynthesis, UDP => dTTP (module M00938, complete in this genome)
1. UDP <=> dUDP. Reaction R02018 (103961828, 103936774, 103941832, 103941838, 103943543, 103955618, 103960882), as in step 7 of module M00053.
2. dUDP <=> dUTP. Reaction R02331 (103929117, 103933915, 103949232, 103950053, 103962247), as in step 8 of module M00053.
3. dUTP => dUMP. dUTP + H2O <=> dUMP + Diphosphate (R02100, EC 3.6.1.23). Catalysed by dUTP diphosphatase: 103954394, 103955431.
4. dUMP => dTMP. dUMP + 5,10-Methylenetetrahydrofolate <=> Dihydrofolate + dTMP (R02101, EC 2.1.1.45). Catalysed by dihydrofolate reductase / thymidylate synthase: 103967122.
5. dTMP => dTDP. ATP + dTMP <=> ADP + dTDP (R02094, EC 2.7.4.9). Catalysed by dTMP kinase: 103959662, 103960921.
6. dTDP <=> dTTP. ATP + dTDP <=> ADP + dTTP (R02093, EC 2.7.4.6). Catalysed by nucleoside-diphosphate kinase: 103929117, 103933915, 103949232, 103950053, 103962247.

Guanine ribonucleotide biosynthesis, IMP => GDP,GTP (module M00050, complete in this genome)
1. IMP => Xanthosine 5'-phosphate. IMP + NAD+ + H2O <=> Xanthosine 5'-phosphate + NADH + H+ (R01130, EC 1.1.1.205). Catalysed by IMP dehydrogenase: 103940878, 103940962, 103953320.
2. Xanthosine 5'-phosphate => GMP. ATP + Xanthosine 5'-phosphate + Ammonia <=> AMP + Diphosphate + GMP (R01230, EC 6.3.5.2). Catalysed by GMP synthase (glutamine-hydrolysing): 103938468, 103941192, 103954826, 103954832. Alternatively: ATP + Xanthosine 5'-phosphate + L-Glutamine + H2O <=> AMP + Diphosphate + GMP + L-Glutamate (R01231, EC 6.3.5.2). Catalysed by GMP synthase (glutamine-hydrolysing): 103938468, 103941192, 103954826, 103954832.
3. GMP <=> GDP. ATP + GMP <=> ADP + GDP (R00332, EC 2.7.4.8). Catalysed by guanylate kinase: 103927738, 103932102, 103943550, 103955608, 103963074, 103963090, 103968036.
4. GDP <=> GTP. ATP + GDP <=> ADP + GTP (R00330, EC 2.7.4.6). Catalysed by nucleoside-diphosphate kinase: 103929117, 103933915, 103949232, 103950053, 103962247.

Pyrimidine ribonucleotide biosynthesis, UMP => UDP/UTP,CDP/CTP (module M00052, complete in this genome)
1. UMP <=> UDP. ATP + UMP <=> ADP + UDP (R00158, EC 2.7.4.14, 2.7.4.22). Catalysed by uridylate kinase: 103929001, 103929004; UMP-CMP kinase: 103927330, 103927351, 103929746, 103932047, 103959841, 103961969, 103963416, 103966837.
2. UDP <=> UTP. ATP + UDP <=> ADP + UTP (R00156, EC 2.7.4.6). Catalysed by nucleoside-diphosphate kinase: 103929117, 103933915, 103949232, 103950053, 103962247.
3. UTP => CTP. ATP + UTP + Ammonia <=> ADP + Orthophosphate + CTP (R00571, EC 6.3.4.2). Catalysed by CTP synthase: 103953284, 103953288, 103958089, 103958092, 103967154. Alternatively: ATP + UTP + L-Glutamine + H2O <=> ADP + Orthophosphate + CTP + L-Glutamate (R00573, EC 6.3.4.2). Catalysed by CTP synthase: 103953284, 103953288, 103958089, 103958092, 103967154.
4. CTP <=> CDP. ATP + CDP <=> ADP + CTP (R00570, EC 2.7.4.6). Catalysed by nucleoside-diphosphate kinase: 103929117, 103933915, 103949232, 103950053, 103962247.

Adenine ribonucleotide degradation, AMP => Urate (module M00958, partly present)
1. AMP => IMP. AMP + H2O <=> IMP + Ammonia (R00181, EC 3.5.4.6). Catalysed by AMP deaminase: 103930528, 103940197, 103950884.
2. IMP => Inosine. IMP + H2O <=> Inosine + Orthophosphate (R01126, EC 3.1.3.5). Catalysed by 5'/3'-nucleotidase: 103935984, 103956631, 103956639.
3. From the substrate of step 1: AMP => Adenosine. AMP + H2O <=> Adenosine + Orthophosphate (R00183, EC 3.1.3.5). Catalysed by 5'/3'-nucleotidase: 103935984, 103956631, 103956639.
4. Adenosine => Inosine. Reaction R01560. No gene is listed for this step.
5. Inosine <=> Hypoxanthine. Reaction R01863. No gene is listed for this step.
6. Hypoxanthine => Xanthine. Hypoxanthine + NAD+ + H2O <=> Xanthine + NADH + H+ (R01768, EC 1.17.1.4). Catalysed by xanthine dehydrogenase/oxidase: 103965536. Alternatively: Hypoxanthine + Oxygen + H2O <=> Xanthine + Hydrogen peroxide (R01769, EC 1.17.3.2). Catalysed by xanthine dehydrogenase/oxidase: 103965536.
7. Xanthine => Urate. Xanthine + NAD+ + H2O <=> Urate + NADH + H+ (R02103, EC 1.17.1.4). Catalysed by xanthine dehydrogenase/oxidase: 103965536. Alternatively: Xanthine + H2O + Oxygen <=> Urate + Hydrogen peroxide (R02107, EC 1.17.3.2). Catalysed by xanthine dehydrogenase/oxidase: 103965536.

Adenine ribonucleotide biosynthesis, IMP => ADP,ATP (module M00049, partly present)
1. IMP => N6-(1,2-Dicarboxyethyl)-AMP. GTP + IMP + L-Aspartate <=> GDP + Orthophosphate + N6-(1,2-Dicarboxyethyl)-AMP (R01135, EC 6.3.4.4). Catalysed by adenylosuccinate synthase: 103967058.
2. N6-(1,2-Dicarboxyethyl)-AMP => AMP. Reaction R01083. No gene is listed for this step.
3. AMP <=> ADP. ATP + AMP <=> 2 ADP (R00127, EC 2.7.4.3). Catalysed by adenylate kinase: 103926535, 103929144, 103930878, 103933870, 103933874, 103934093, 103938230, 103938235, 103948325, 103950032, 103952539, 103955940, 103960906, 103966669; adenylate kinase: 103963119, 103964600.
4. ADP <=> ATP. ATP + NDP <=> ADP + Nucleoside triphosphate (R00331, EC 2.7.4.6). Catalysed by nucleoside-diphosphate kinase: 103929117, 103933915, 103949232, 103950053, 103962247.

Further reactions
- GMP => Guanosine. GMP + H2O <=> Guanosine + Orthophosphate (R01227, EC 3.1.3.5). Catalysed by 5'/3'-nucleotidase: 103935984, 103956631, 103956639.
- ADP => AMP. ADP + H2O <=> AMP + Orthophosphate (R00122, EC 3.6.1.5). Catalysed by apyrase: 103950822; apyrase: 103956192.
- Adenine <=> AMP. AMP + Diphosphate <=> Adenine + 5-Phospho-alpha-D-ribose 1-diphosphate (R00190, EC 2.4.2.7). Catalysed by adenine phosphoribosyltransferase: 103932983, 103937929, 103939172, 103945277, 103945278, 103950991, 103964783.
- Hypoxanthine => IMP. IMP + Diphosphate <=> Hypoxanthine + 5-Phospho-alpha-D-ribose 1-diphosphate (R01132, EC 2.4.2.8). Catalysed by hypoxanthine phosphoribosyltransferase: 103927912, 103934674.
- GDP => GMP. GDP + H2O <=> GMP + Orthophosphate (R00328, EC 3.6.1.5). Catalysed by apyrase: 103950822; apyrase: 103956192.
- dGMP => Deoxyguanosine. dGMP + H2O <=> Deoxyguanosine + Orthophosphate (R01968, EC 3.1.3.5, 3.1.3.89). Catalysed by 5'/3'-nucleotidase: 103935984, 103956631, 103956639; 5'-deoxynucleotidase: 103946814, 103947379, 103964530, 103964532.
- Guanine => GMP. GMP + Diphosphate <=> Guanine + 5-Phospho-alpha-D-ribose 1-diphosphate (R01229, EC 2.4.2.8). Catalysed by hypoxanthine phosphoribosyltransferase: 103927912, 103934674.
- dGMP <=> dGDP. ATP + dGMP <=> ADP + dGDP (R02090, EC 2.7.4.8). Catalysed by guanylate kinase: 103927738, 103932102, 103943550, 103955608, 103963074, 103963090, 103968036.
- CDP => CMP. CDP + H2O <=> CMP + Orthophosphate (R00514, EC 3.6.1.5). Catalysed by apyrase: 103950822; apyrase: 103956192.
- Uracil => UMP. UMP + Diphosphate <=> Uracil + 5-Phospho-alpha-D-ribose 1-diphosphate (R00966, EC 2.4.2.9). Catalysed by uracil phosphoribosyltransferase: 103937225, 103949393.
- UMP => Uridine. UMP + H2O <=> Uridine + Orthophosphate (R00963, EC 3.1.3.5). Catalysed by 5'/3'-nucleotidase: 103935984, 103956631, 103956639.
- Uridine => UMP. ATP + Uridine <=> ADP + UMP (R00964, EC 2.7.1.48). Catalysed by uridine kinase: 103930149, 103938192, 103942798, 103946690, 103947318, 103956963, 103960895.
- Uridine => UMP. GTP + Uridine <=> GDP + UMP (R00968, EC 2.7.1.48). Catalysed by uridine kinase: 103930149, 103938192, 103942798, 103946690, 103947318, 103956963, 103960895.
- Uridine => Uracil. Uridine + H2O <=> Uracil + D-Ribose (R01080, EC 3.2.2.3). Catalysed by uridine nucleosidase: 103935619, 103956399, 103963634.
- CMP => Cytidine. CMP + H2O <=> Cytidine + Orthophosphate (R00511, EC 3.1.3.5). Catalysed by 5'/3'-nucleotidase: 103935984, 103956631, 103956639.
- Cytidine => CMP. ATP + Cytidine <=> ADP + CMP (R00513, EC 2.7.1.48). Catalysed by uridine kinase: 103930149, 103938192, 103942798, 103946690, 103947318, 103956963, 103960895.
- CMP <=> CDP. ATP + CMP <=> ADP + CDP (R00512, EC 2.7.4.14). Catalysed by UMP-CMP kinase: 103927330, 103927351, 103929746, 103932047, 103959841, 103961969, 103963416, 103966837.
- Cytidine => CMP. GTP + Cytidine <=> GDP + CMP (R00517, EC 2.7.1.48). Catalysed by uridine kinase: 103930149, 103938192, 103942798, 103946690, 103947318, 103956963, 103960895.
- Cytidine => Uridine. Cytidine + H2O <=> Uridine + Ammonia (R01878, EC 3.5.4.5). Catalysed by cytidine deaminase: 103943980.
- dCTP => dCMP. dCTP + H2O <=> dCMP + Diphosphate (R01668, EC 3.6.1.12). Catalysed by dCTP diphosphatase: 103927095, 103931104, 103931371, 103948695, 103949595, 103960372, 103961366, 103965659.
- dCMP => dUMP. dCMP + H2O <=> dUMP + Ammonia (R01663, EC 3.5.4.12). Catalysed by dCMP deaminase: 103950007.
- dUMP => dUDP. ATP + dUMP <=> ADP + dUDP (R02098, EC 2.7.4.9). Catalysed by dTMP kinase: 103959662, 103960921.
- dUMP => Deoxyuridine. dUMP + H2O <=> Deoxyuridine + Orthophosphate (R02102, EC 3.1.3.5, 3.1.3.89). Catalysed by 5'/3'-nucleotidase: 103935984, 103956631, 103956639; 5'-deoxynucleotidase: 103946814, 103947379, 103964530, 103964532.
- Deoxyuridine => dUMP. ATP + Deoxyuridine <=> ADP + dUMP (R02099, EC 2.7.1.21). Catalysed by thymidine kinase: 103951309, 103955051, 103963752.
- dCMP => Deoxycytidine. dCMP + H2O <=> Deoxycytidine + Orthophosphate (R01664, EC 3.1.3.5, 3.1.3.89). Catalysed by 5'/3'-nucleotidase: 103935984, 103956631, 103956639; 5'-deoxynucleotidase: 103946814, 103947379, 103964530, 103964532.
- dCMP <=> dCDP. ATP + dCMP <=> ADP + dCDP (R01665, EC 2.7.4.14). Catalysed by UMP-CMP kinase: 103927330, 103927351, 103929746, 103932047, 103959841, 103961969, 103963416, 103966837.
- Deoxycytidine => Deoxyuridine. Deoxycytidine + H2O <=> Deoxyuridine + Ammonia (R02485, EC 3.5.4.5). Catalysed by cytidine deaminase: 103943980.
- dTMP => Thymidine. dTMP + H2O <=> Thymidine + Orthophosphate (R01569, EC 3.1.3.5, 3.1.3.89). Catalysed by 5'/3'-nucleotidase: 103935984, 103956631, 103956639; 5'-deoxynucleotidase: 103946814, 103947379, 103964530, 103964532.
- Thymidine => dTMP. ATP + Thymidine <=> ADP + dTMP (R01567, EC 2.7.1.21). Catalysed by thymidine kinase: 103951309, 103955051, 103963752.
- dTDP => dTMP. dTDP + H2O <=> dTMP + Orthophosphate (R02092, EC 3.6.1.5). Catalysed by apyrase: 103950822; apyrase: 103956192.
- dTTP => dTDP. dTTP + H2O <=> dTDP + Orthophosphate (R02095, EC 3.6.1.5). Catalysed by apyrase: 103950822; apyrase: 103956192.
- dTTP => dTMP. dTTP + H2O <=> dTMP + Diphosphate (R11323, EC 3.6.1.9). Catalysed by ectonucleotide pyrophosphatase/phosphodiesterase family member 1/3: 103943986, 103951848.
- Adenosine <=> AMP. ATP + Adenosine <=> ADP + AMP (R00185, EC 2.7.1.20). Catalysed by adenosine kinase: 103958374.
- Xanthine => Xanthosine 5'-phosphate. Xanthosine 5'-phosphate + Diphosphate <=> Xanthine + 5-Phospho-alpha-D-ribose 1-diphosphate (R02142, EC 2.4.2.8). Catalysed by hypoxanthine phosphoribosyltransferase: 103927912, 103934674.
- Xanthosine 5'-phosphate => Xanthosine. Xanthosine 5'-phosphate + H2O <=> Xanthosine + Orthophosphate (R02719, EC 3.1.3.5). Catalysed by 5'/3'-nucleotidase: 103935984, 103956631, 103956639.
- ATP => ADP. ATP + H2O <=> ADP + Orthophosphate (R00086, EC 3.6.1.15, 3.6.1.5). Catalysed by apyrase: 103950822; nucleoside-triphosphatase: 103950159; apyrase: 103956192.
- ATP => AMP. ATP + H2O <=> AMP + Diphosphate (R00087, EC 3.6.1.9). Catalysed by ectonucleotide pyrophosphatase/phosphodiesterase family member 1/3: 103943986, 103951848.
- GTP => GDP. GTP + H2O <=> GDP + Orthophosphate (R00335, EC 3.6.1.5). Catalysed by apyrase: 103950822; apyrase: 103956192.
- GTP => GMP. GTP + H2O <=> GMP + Diphosphate (R00426, EC 3.6.1.9). Catalysed by ectonucleotide pyrophosphatase/phosphodiesterase family member 1/3: 103943986, 103951848.
- UTP => UDP. UTP + H2O <=> UDP + Orthophosphate (R00159, EC 3.6.1.5). Catalysed by apyrase: 103950822; apyrase: 103956192.
- UTP => UMP. UTP + H2O <=> UMP + Diphosphate (R00662, EC 3.6.1.9). Catalysed by ectonucleotide pyrophosphatase/phosphodiesterase family member 1/3: 103943986, 103951848.
- CTP => CMP. CTP + H2O <=> CMP + Diphosphate (R00515, EC 3.6.1.9). Catalysed by ectonucleotide pyrophosphatase/phosphodiesterase family member 1/3: 103943986, 103951848.
- CTP => CDP. CTP + H2O <=> CDP + Orthophosphate (R00569, EC 3.6.1.5). Catalysed by apyrase: 103950822; apyrase: 103956192.
- XTP => Xanthosine 5'-phosphate. XTP + H2O <=> Xanthosine 5'-phosphate + Diphosphate (R02720, EC 3.6.1.66). Catalysed by XTP/dITP diphosphohydrolase: 103952215, 103966049.
- dIDP <=> dITP. ATP + dIDP <=> ADP + dITP (R03530, EC 2.7.4.6). Catalysed by nucleoside-diphosphate kinase: 103929117, 103933915, 103949232, 103950053, 103962247.
- dITP => 2'-Deoxyinosine 5'-phosphate. dITP + H2O <=> 2'-Deoxyinosine 5'-phosphate + Diphosphate (R03531, EC 3.6.1.66). Catalysed by XTP/dITP diphosphohydrolase: 103952215, 103966049.
- 2'-Deoxyinosine 5'-phosphate => Deoxyinosine. 2'-Deoxyinosine 5'-phosphate + H2O <=> Deoxyinosine + Orthophosphate (R12958, EC 3.1.3.5, 3.1.3.89). Catalysed by 5'/3'-nucleotidase: 103935984, 103956631, 103956639; 5'-deoxynucleotidase: 103946814, 103947379, 103964530, 103964532.
- ITP => IDP. ITP + H2O <=> IDP + Orthophosphate (R00719, EC 3.6.1.5). Catalysed by apyrase: 103950822; apyrase: 103956192.
- IDP <=> ITP. ATP + IDP <=> ADP + ITP (R00722, EC 2.7.4.6). Catalysed by nucleoside-diphosphate kinase: 103929117, 103933915, 103949232, 103950053, 103962247.
- IDP => IMP. IDP + H2O <=> IMP + Orthophosphate (R00961, EC 3.6.1.5). Catalysed by apyrase: 103950822; apyrase: 103956192.
- dAMP <=> dADP. ATP + dAMP <=> ADP + dADP (R01547, EC 2.7.4.3). Catalysed by adenylate kinase: 103926535, 103929144, 103930878, 103933870, 103933874, 103934093, 103938230, 103938235, 103948325, 103950032, 103952539, 103955940, 103960906, 103966669; adenylate kinase: 103963119, 103964600.
- dAMP => Deoxyadenosine. dAMP + H2O <=> Deoxyadenosine + Orthophosphate (R02088, EC 3.1.3.5, 3.1.3.89). Catalysed by 5'/3'-nucleotidase: 103935984, 103956631, 103956639; 5'-deoxynucleotidase: 103946814, 103947379, 103964530, 103964532.

Modules complete in this genome
- Guanine ribonucleotide biosynthesis, IMP => GDP,GTP (M00050)
- Pyrimidine ribonucleotide biosynthesis, UMP => UDP/UTP,CDP/CTP (M00052)
- Deoxyribonucleotide biosynthesis, ADP/GDP/CDP/UDP => dATP/dGTP/dCTP/dUTP (M00053)
- Pyrimidine deoxyribonucleotide biosynthesis, UDP => dTTP (M00938)
